AGORA2 Pseudomonas putida TRO1: Phenylalanine metabolism
Organism: Pseudomonas putida TRO1
19 reactions and 40 genes.
Reactions are grouped by the subsystem they have in other AGORA2 strains.

1. 3-deoxy-D-arabino-heptulosonate 7-phosphate synthetase, EC 4.1.2.15
   D-Erythrose 4-phosphate + H2O + Phosphoenolpyruvate => 2-Dehydro-3-deoxy-D-arabino-heptonate 7-phosphate + phosphate  (cytoplasm)
   Genes: unknown gene and C206_RS12365 and (C206_RS20445 or C206_RS19090)
   MetaNetX MNXR1486

2. 3-dehydroquinate synthase, EC 4.2.3.4
   2-Dehydro-3-deoxy-D-arabino-heptonate 7-phosphate => 3-Dehydroquinate + phosphate  (cytoplasm)
   Genes: C206_RS08035
   MetaNetX MNXR1594

3. 3-dehydroquinate dehydratase, irreversible, EC 4.2.1.10
   3-Dehydroquinate => 3-Dehydroshikimate + H2O  (cytoplasm)
   Genes: C206_RS23045 or C206_RS19245 or C206_RS00425
   MetaNetX MNXR55233

4. shikimate dehydrogenase, EC 1.1.1.25
   3-Dehydroshikimate + H+ + NADPH <=> NADP+ + Shikimate  (cytoplasm)
   Genes: C206_RS19250 or C206_RS07350 or C206_RS03710 or C206_RS00430 or C206_RS13335
   MetaNetX MNXR55917

5. shikimate kinase, EC 2.7.1.71
   ATP + Shikimate => ADP + H+ + Shikimate 5-phosphate  (cytoplasm)
   Genes: 1227924.3.1574_1.peg
   MetaNetX MNXR4842

6. 3-phosphoshikimate 1-carboxyvinyltransferase, EC 2.5.1.19
   Phosphoenolpyruvate + Shikimate 5-phosphate <=> 5-O-(1-Carboxyvinyl)-3-phosphoshikimate + phosphate  (cytoplasm)
   Genes: 1227924.3.2126_23.peg
   MetaNetX MNXR4464

7. chorismate synthase, EC 4.2.3.5
   5-O-(1-Carboxyvinyl)-3-phosphoshikimate => chorismate + phosphate  (cytoplasm)
   Genes: 1227924.3.4748.peg
   MetaNetX MNXR1160

8. chorismate mutase, EC 5.4.99.5
   chorismate => Prephenate  (cytoplasm)
   Genes: 1227924.3.2127_10_13.peg
   MetaNetX MNXR1159

9. L-arogenate:2-oxoglutarate aminotransferase, EC 2.6.1.57
   L-Arogenate + Oxaloacetate <=> L-aspartate + Prephenate  (cytoplasm)
   Genes: 1227924.3.1046_21.peg or 1227924.3.1199_16.peg or 1227924.3.20_21.peg or 1227924.3.2438_21.peg or 1227924.3.2605_21.peg or 1227924.3.2952_21.peg or 1227924.3.318_21.peg or 1227924.3.3375_21.peg or 1227924.3.3846_21.peg or 1227924.3.4315_21.peg or 1227924.3.4638_21.peg or 1227924.3.5042_16.peg or 1227924.3.510_20.peg or 1227924.3.980_21.peg
   MetaNetX MNXR8691

10. prephenate dehydratase, EC 4.2.1.51
   H+ + Prephenate => CO2 + H2O + keto-phenylpyruvate  (cytoplasm)
   Genes: 1227924.3.2127_10_13.peg
   MetaNetX MNXR4404

11. Phenylalanine Transaminase, EC 2.6.1.1, 2.6.1.42, 2.6.1.5, 2.6.1.57, 2.6.1.58, 2.6.1.9
   2-Oxoglutarate + L-phenylalanine <=> L-glutamate + keto-phenylpyruvate  (cytoplasm)
   Genes: 1227924.3.1046_21.peg or 1227924.3.1199_16.peg or 1227924.3.20_21.peg or 1227924.3.2438_21.peg or 1227924.3.2605_21.peg or 1227924.3.2952_21.peg or 1227924.3.318_21.peg or 1227924.3.3375_21.peg or 1227924.3.3846_21.peg or 1227924.3.4315_21.peg or 1227924.3.4638_21.peg or 1227924.3.5042_16.peg or 1227924.3.510_20.peg or 1227924.3.980_21.peg
   Rhea 25155; KEGG R00694; MetaNetX MNXR102631

12. Phenylpyruvate:Oxygen Oxidoreductase (Hydroxylating, Decarboxylating), EC 1.13.11.27
   O2 + keto-phenylpyruvate => 2-Hydroxyphenylacetate + CO2  (cytoplasm)
   Genes: C206_RS14105 or C206_RS07155 or C206_RS18195
   Rhea 31110; KEGG R01372; MetaNetX MNXR103126

13. 2-oxopent-4-enoate hydratase, EC 4.2.1.80
   H2O + 2-Oxopent-4-enoate => 4-Hydroxy-2-oxopentanoate  (cytoplasm)
   Genes: C206_RS01600
   MetaNetX MNXR69594

14. 4-hydroxy-2-oxopentanoate aldolase, EC 4.1.3.39
   4-Hydroxy-2-oxopentanoate => Acetaldehyde + Pyruvate  (cytoplasm)
   Genes: C206_RS03430 or C206_RS12205
   MetaNetX MNXR2997

15. Phenylacetate Coenzyme A Ligase, EC 6.2.1.30
   ATP + CoA + phenylacetate => AMP + phenylacetyl-CoA(4-) + Diphosphate  (cytoplasm)
   Genes: C206_RS26380
   Rhea 20959; KEGG R02539; MetaNetX MNXR102315

16. L-Phenylalanine,tetrahydrobiopterin:oxygen oxidoreductase, EC 1.14.16.1
   O2 + L-phenylalanine + 5,6,7,8-tetrahydrobiopterin => 6,7-dihydrobiopterin + H2O + L-tyrosine  (cytoplasm)
   Genes: C206_RS12955
   MetaNetX MNXR83662

17. L-Phenylalanine, Tetrahydrobiopterin:Oxygen Oxidoreductase (4-Hydroxylating)
   O2 + L-phenylalanine + 5,6,7,8-tetrahydrobiopterin => 4a-hydroxytetrahydrobiopterin + L-tyrosine  (cytoplasm)
   Genes: C206_RS12955
   Rhea 15904; KEGG R01518; MetaNetX MNXR102633

18. L-Phenylalanine Carboxy-Lyase, EC 4.1.1.28, 4.1.1.53
   H+ + L-phenylalanine => CO2 + 2-phenylethanamine  (cytoplasm)
   Genes: C206_RS07145
   Rhea 19720; KEGG R00699; MetaNetX MNXR102650

19. Quinate:pyrroloquinoline-quinone 5-oxidoreductase, EC 1.1.99.25
   Pyrroloquinoline-quinone + Quinate => 3-Dehydroquinate + Reduced pyrroloquinoline-quinone  (cytoplasm)
   Genes: C206_RS06290
   MetaNetX MNXR84091